Cardiolipin Biosynthesis CL(i-12:0/15:0/20:0/21:0) (SMP0679456)

Organism: Rattus norvegicus
Category: Metabolite Pathway / Metabolic
Propagated by homology from SMP0232410

Description
Cardiolipin (CL) is an important component of the inner mitochondrial membrane where it constitutes about 20% of the total lipid composition. It is essential for the optimal function of numerous enzymes that are involved in mitochondrial energy metabolism (Wikipedia). Cardiolipin biosynthesis occurs mainly in the mitochondria, but there also exists an alternative synthesis route for CDP-diacylglycerol that takes place in the endoplasmic reticulum. This second route may supplement this pathway. All membrane-localized enzymes are coloured dark green in the image. First, dihydroxyacetone phosphate (or glycerone phosphate) from glycolysis is used by the cytosolic enzyme glycerol-3-phosphate dehydrogenase [NAD(+)] to synthesize sn-glycerol 3-phosphate. Second, the mitochondrial outer membrane enzyme glycerol-3-phosphate acyltransferase esterifies an acyl-group to the sn-1 position of sn-glycerol 3-phosphate to form 1-acyl-sn-glycerol 3-phosphate (lysophosphatidic acid or LPA). Third, the enzyme 1-acyl-sn-glycerol-3-phosphate acyltransferase converts LPA into phosphatidic acid (PA or 1,2-diacyl-sn-glycerol 3-phosphate) by esterifying an acyl-group to the sn-2 position of the glycerol backbone. PA is then transferred to the inner mitochondrial membrane to continue cardiolipin synthesis. Fourth, magnesium-dependent phosphatidate cytidylyltransferase catalyzes the conversion of PA into CDP-diacylglycerol. Fifth, CDP-diacylglycerol--glycerol-3-phosphate 3-phosphatidyltransferase synthesizes phosphatidylglycerophosphate (PGP). Sixth, phosphatidylglycerophosphatase and protein-tyrosine phosphatase dephosphorylates PGP to form phosphatidylglycerol (PG). Last, cardiolipin synthase catalyzes the synthesis of cardiolipin by transferring a phosphatidyl group from a second CDP-diacylglycerol to PG. It requires a divalent metal cation cofactor.

References
PMID 15057822, PMID 22673903, PMID 15489334, PMID 15632090